# Steroid biosynthesis - Mycobacterium tuberculosis KZN 4207
KEGG pathway mtk00100
Organism: Mycobacterium tuberculosis KZN 4207 (Prokaryotes > Bacteria > Actinomycetota > Mycobacterium)
Derived from the reference map by orthology, which does not show that the pathway is active here.
Class: Metabolism > Lipid metabolism

## Reactions
- Obtusifoliol => 4alpha-Methyl-5alpha-ergosta-8,14,24(28)-trien-3beta-ol. Obtusifoliol + 3 [Reduced NADPH---hemoprotein reductase] + 3 Oxygen <=> 4alpha-Methyl-5alpha-ergosta-8,14,24(28)-trien-3beta-ol + Formate + 3 [Oxidized NADPH---hemoprotein reductase] + 4 H2O (R05731, EC 1.14.14.154). Catalysed by sterol 14alpha-demethylase: TBSG_00783.
- Lanosterol => 4,4-Dimethyl-5alpha-cholesta-8,14,24-trien-3beta-ol. Lanosterol + 3 [Reduced NADPH---hemoprotein reductase] + 3 Oxygen <=> 4,4-Dimethyl-5alpha-cholesta-8,14,24-trien-3beta-ol + Formate + 3 [Oxidized NADPH---hemoprotein reductase] + 4 H2O (R05640, EC 1.14.14.154). Catalysed by sterol 14alpha-demethylase: TBSG_00783.
- Lanosterol => 4,4-Dimethyl-5alpha-cholesta-8,14,24-trien-3beta-ol. Lanosterol + 6 Reduced ferredoxin + 6 H+ + 3 Oxygen <=> 4,4-Dimethyl-5alpha-cholesta-8,14,24-trien-3beta-ol + Formate + 6 Oxidized ferredoxin + 4 H2O (R12323, EC 1.14.15.36). Catalysed by sterol 14alpha-demethylase: TBSG_00783.

## Compounds on the reference map, across all species
Cholesterol; trans,trans-Farnesyl diphosphate; Squalene; (S)-2,3-Epoxysqualene; 7-Dehydrocholesterol; Lathosterol; Calcidiol; Calcitriol; Ergosterol; Lanosterol; beta-Sitosterol; Campesterol; Desmosterol; Cycloartenol; Obtusifoliol; Cycloeucalenol; Cholesterol ester; Presqualene diphosphate; 5alpha-Cholest-8-en-3beta-ol; Fecosterol; 4alpha-Methylzymosterol; 7-Dehydrodesmosterol; 14-Demethyllanosterol; 24,25-Dihydrolanosterol; Zymosterol; 5alpha-Cholesta-7,24-dien-3beta-ol; Ergosta-5,7,22,24(28)-tetraen-3beta-ol; Vitamin D2; Stigmasterol; Vitamin D3; Secalciferol; Brassicasterol; Isofucosterol; 24-Methylidenecycloartanol; 4,4-Dimethyl-5alpha-cholesta-8,14,24-trien-3beta-ol; 4alpha-Methyl-5alpha-ergosta-8,14,24(28)-trien-3beta-ol; 24-Methylenelophenol; 24-Ethylidenelophenol; 4alpha-Methylfecosterol; Episterol; 5-Dehydroepisterol; 24-Methylenecholesterol; Delta7-Avenasterol; 5-Dehydroavenasterol; 4alpha-Methylzymosterol-4-carboxylate; 3-Keto-4-methylzymosterol; 4,4-Dimethyl-5alpha-cholesta-8-en-3beta-ol; Calcitetrol; 24-epi-Campesterol; 4alpha-Carboxy-5alpha-cholesta-8,24-dien-3beta-ol; 3beta-Hydroxy-4beta,14alpha-dimethyl-9beta,19-cyclo-5alpha-ergost-24(24(1))-en-4alpha-carboxylate; 3beta-Hydroxyergosta-7,24(24(1))-dien-4alpha-carboxylate; 4alpha-Carboxy-stigmasta-7,24(24(1))-dien-3beta-ol; Cycloeucalenone; Episterone; Avenastenone; Zymosterone

## Related pathways
- Terpenoid backbone biosynthesis; Steroid degradation
